Lactobacillus plantarum strain XJ25 (Tjmoutinho/Lactobacillus): Arginine and proline metabolism
Organism: Lactiplantibacillus plantarum
21 reactions and 18 genes.
The model file names no subsystems; reactions are grouped by the subsystem or pathway that their identifiers have in BiGG, VMH, KEGG or MetaCyc, so a group may be only a fragment of its pathway.

reaction | equation | compartment | EC | gene rule | PMID
rxn02090_c: Creatinine iminohydrolase | H2O + H+ + Creatinine ⇌ NH3 + N-Methylhydantoin | cytosol | 3.5.4.1, 3.5.4.21 | 1590_._290_._peg_._1000 | -
rxn01635_c: 1-Pyrroline-4-hydroxy-2-carboxylate aminohydrolase (decyclizing) | NH3 + 2,5-Dioxopentanoate → H2O + H+ + 1-Pyrroline-4-hydroxy-2-carboxylate | cytosol | 3.5.4.22 | 1590_._290_._peg_._998 | -
rxn05127_c: gamma-glutamyl-gamma aminobutyric acid dehydrogenase | H2O + NADP + gamma-glutamyl-gamma-butyraldehyde → NADPH + 2 H+ + gamma-Glutamyl-GABA | cytosol | 1.2.1.- | 1590_._290_._peg_._2354 | -
rxn01637_c: N2-Acetyl-L-ornithine:2-oxoglutarate aminotransferase | 2-Oxoglutarate + N-Acetylornithine ⇌ L-Glutamate + 2-Acetamido-5-oxopentanoate | cytosol | 2.6.1.11 | 1590_._290_._peg_._510 | -
rxn00179_c: ATP:L-glutamate 5-phosphotransferase | ATP + L-Glutamate ⇌ ADP + L-Glutamyl 5-phosphate | cytosol | 2.7.2.11 | 1590_._290_._peg_._73 | -
rxn02373_c: L-glutamate-5-semialdehyde:NADP+ 5-oxidoreductase (phosphorylating) | NADPH + H+ + L-Glutamyl 5-phosphate → NADP + Phosphate + L-Glutamate5-semialdehyde | cytosol | 1.2.1.41 | 1590_._290_._peg_._74 | -
rxn02374_c: L-glutamate 5-semialdehyde dehydratase (spontaneous) | L-Glutamate5-semialdehyde → H2O + H+ + 1-Pyrroline-5-carboxylate | cytosol | - | - | -
rxn00931_c: L-Proline:NADP+ 5-oxidoreductase | NADP + L-Proline ⇌ NADPH + 2 H+ + 1-Pyrroline-5-carboxylate | cytosol | 1.5.1.2 | 1590_._290_._peg_._774 | -
rxn00929_c: L-Proline:NAD+ 5-oxidoreductase | NAD + L-Proline ⇌ NADH + 2 H+ + 1-Pyrroline-5-carboxylate | cytosol | 1.5.1.2 | 1590_._290_._peg_._774 | -
rxn00192_c: Acetyl-CoA:L-glutamate N-acetyltransferase | Acetyl-CoA + L-Glutamate → CoA + H+ + N-Acetyl-L-glutamate | cytosol | 2.3.1.1 | 1590_._290_._peg_._508 | -
rxn01636_c: N2-Acetyl-L-ornithine:L-glutamate N-acetyltransferase | L-Glutamate + N-Acetylornithine ⇌ Ornithine + N-Acetyl-L-glutamate | cytosol | 2.3.1.35 | 1590_._290_._peg_._508 | -
rxn00470_c: L-ornithine carboxy-lyase (putrescine-forming) | Ornithine + H+ → CO2 + Putrescine | cytosol | 4.1.1.17 | 1590_._290_._peg_._1217 | -
rxn01461_c: L-Arginine:4-aminobutanoate amidinotransferase | L-Arginine + GABA ⇌ Ornithine + 4-Guanidinobutanoate | cytosol | 2.1.4.1 | 1590_._290_._peg_._2625 | -
rxn01019_c: Carbamoyl-phosphate:L-ornithine carbamoyltransferase | Ornithine + Carbamoylphosphate → Phosphate + H+ + Citrulline | cytosol | 2.1.3.3 | 1590_._290_._peg_._511 | -
rxn01917_c: ATP:N-acetyl-L-glutamate 5-phosphotransferase | ATP + N-Acetyl-L-glutamate ⇌ ADP + n-acetylglutamyl-phosphate | cytosol | 2.7.2.8 | 1590_._290_._peg_._509 or 1590_._290_._peg_._509 | -
rxn02465_c: N-acetyl-L-glutamate-5-semialdehyde:NADP+ 5-oxidoreductase (phosphrylating) | NADPH + H+ + n-acetylglutamyl-phosphate → NADP + Phosphate + 2-Acetamido-5-oxopentanoate | cytosol | 1.2.1.38 | 1590_._290_._peg_._507 | -
rxn02275_c: 4-Guanidinobutanamide amidohydrolase | H2O + 4-Guanidinobutanamide → NH3 + 4-Guanidinobutanoate | cytosol | 3.5.1.4 | 1590_._290_._peg_._437 | -
rxn05012_c: carbamoyl-phosphate:N2-acetyl-L-ornithine carbamoyltransferase | Carbamoylphosphate + N-Acetylornithine → Phosphate + H+ + N-Acetyl-L-citrulline | cytosol | 2.1.3.9 | 1590_._290_._peg_._1480 or 1590_._290_._peg_._2073 or 1590_._290_._peg_._2626 | -
rxn01459_c: 4-Aminobutyraldehyde:NAD+ oxidoreductase | H2O + NADP + 4-Aminobutanal → NADPH + 2 H+ + GABA | cytosol | 1.2.1.3 | 1590_._290_._peg_._99 | -
rxn01851_c: 4-aminobutanal:NAD+ 1-oxidoreductase | H2O + NAD + 4-Aminobutanal → NADH + 2 H+ + GABA | cytosol | 1.2.1.-, 1.2.1.19, 1.2.1.3 | 1590_._290_._peg_._99 or 1590_._290_._peg_._2354 | -
rxn05126_c: rxn05126 | H2O + NAD + gamma-glutamyl-gamma-butyraldehyde → NADH + 2 H+ + gamma-Glutamyl-GABA | cytosol | 1.2.1.- | 1590_._290_._peg_._2354 | -

Genes: 1590_._290_._peg_._73, 1590_._290_._peg_._508, 1590_._290_._peg_._1000, 1590_._290_._peg_._1217, 1590_._290_._peg_._998, 1590_._290_._peg_._2354, 1590_._290_._peg_._510, 1590_._290_._peg_._437, 1590_._290_._peg_._509, 1590_._290_._peg_._774, 1590_._290_._peg_._1480, 1590_._290_._peg_._2073, 1590_._290_._peg_._2626, 1590_._290_._peg_._2625, 1590_._290_._peg_._99, 1590_._290_._peg_._74, 1590_._290_._peg_._507, 1590_._290_._peg_._511